A KEGG organism pathway
Organism: Bacillus xiamenensis (Prokaryotes > Bacteria > Bacilli > Bacillus)
Derived from the reference map by orthology, which does not show that the pathway is active here.

Reaction sequence 1:
1. ADP => dADP. dADP + Thioredoxin disulfide + H2O <=> Thioredoxin + ADP (R02017, EC 1.17.4.1). Catalysed by ribonucleoside-diphosphate reductase alpha chain: BK049_18525; ribonucleoside-diphosphate reductase beta chain: BK049_18520.
2. dADP <=> dATP. ATP + dADP <=> ADP + dATP (R01137, EC 2.7.4.6). Catalysed by nucleoside-diphosphate kinase: BK049_16910.
3. New starting compound: GDP => dGDP. dGDP + Thioredoxin disulfide + H2O <=> GDP + Thioredoxin (R02019, EC 1.17.4.1). Catalysed by ribonucleoside-diphosphate reductase alpha chain: BK049_18525; ribonucleoside-diphosphate reductase beta chain: BK049_18520.
4. dGDP <=> dGTP. ATP + dGDP <=> ADP + dGTP (R01857, EC 2.7.4.6). Catalysed by nucleoside-diphosphate kinase: BK049_16910.
5. New starting compound: CDP => dCDP. dCDP + Thioredoxin disulfide + H2O <=> Thioredoxin + CDP (R02024, EC 1.17.4.1). Catalysed by ribonucleoside-diphosphate reductase alpha chain: BK049_18525; ribonucleoside-diphosphate reductase beta chain: BK049_18520.
6. dCDP <=> dCTP. ATP + dCDP <=> ADP + dCTP (R02326, EC 2.7.4.6). Catalysed by nucleoside-diphosphate kinase: BK049_16910.
7. New starting compound: UDP <=> dUDP. dUDP + Thioredoxin disulfide + H2O <=> Thioredoxin + UDP (R02018, EC 1.17.4.1). Catalysed by ribonucleoside-diphosphate reductase alpha chain: BK049_18525; ribonucleoside-diphosphate reductase beta chain: BK049_18520.
8. dUDP <=> dUTP. ATP + dUDP <=> ADP + dUTP (R02331, EC 2.7.4.6). Catalysed by nucleoside-diphosphate kinase: BK049_16910.

Reaction sequence 2:
1. IMP => Xanthosine 5'-phosphate. IMP + NAD+ + H2O <=> Xanthosine 5'-phosphate + NADH + H+ (R01130, EC 1.1.1.205). Catalysed by IMP dehydrogenase: BK049_08230.
2. Xanthosine 5'-phosphate => GMP. ATP + Xanthosine 5'-phosphate + Ammonia <=> AMP + Diphosphate + GMP (R01230, EC 6.3.5.2). Catalysed by GMP synthase (glutamine-hydrolysing): BK049_04915. Alternatively: ATP + Xanthosine 5'-phosphate + L-Glutamine + H2O <=> AMP + Diphosphate + GMP + L-Glutamate (R01231, EC 6.3.5.2). Catalysed by GMP synthase (glutamine-hydrolysing): BK049_04915.
3. GMP <=> GDP. ATP + GMP <=> ADP + GDP (R00332, EC 2.7.4.8). Catalysed by guanylate kinase: BK049_00740.
4. GDP <=> GTP. ATP + GDP <=> ADP + GTP (R00330, EC 2.7.4.6). Catalysed by nucleoside-diphosphate kinase: BK049_16910.

Reaction sequence 3:
1. UMP <=> UDP. ATP + UMP <=> ADP + UDP (R00158, EC 2.7.4.22). Catalysed by uridylate kinase: BK049_00325.
2. UDP <=> UTP. ATP + UDP <=> ADP + UTP (R00156, EC 2.7.4.6). Catalysed by nucleoside-diphosphate kinase: BK049_16910.
3. UTP => CTP. ATP + UTP + Ammonia <=> ADP + Orthophosphate + CTP (R00571, EC 6.3.4.2). Catalysed by CTP synthase: BK049_10100. Alternatively: ATP + UTP + L-Glutamine + H2O <=> ADP + Orthophosphate + CTP + L-Glutamate (R00573, EC 6.3.4.2). Catalysed by CTP synthase: BK049_10100.
4. CTP <=> CDP. ATP + CDP <=> ADP + CTP (R00570, EC 2.7.4.6). Catalysed by nucleoside-diphosphate kinase: BK049_16910.

Reaction sequence 4:
1. IMP => N6-(1,2-Dicarboxyethyl)-AMP. GTP + IMP + L-Aspartate <=> GDP + Orthophosphate + N6-(1,2-Dicarboxyethyl)-AMP (R01135, EC 6.3.4.4). Catalysed by adenylosuccinate synthase: BK049_08505.
2. N6-(1,2-Dicarboxyethyl)-AMP => AMP. N6-(1,2-Dicarboxyethyl)-AMP <=> Fumarate + AMP (R01083, EC 4.3.2.2). Catalysed by adenylosuccinate lyase: BK049_04800.
3. AMP <=> ADP. ATP + AMP <=> 2 ADP (R00127, EC 2.7.4.3). Catalysed by adenylate kinase: BK049_07395.
4. ADP <=> ATP. ATP + NDP <=> ADP + Nucleoside triphosphate (R00331, EC 2.7.4.6). Catalysed by nucleoside-diphosphate kinase: BK049_16910.

Reaction sequence 5 (genes listed for only part of it):
1. UDP <=> dUDP. Reaction R02018 (BK049_18525, BK049_18520), as in step 7 of reaction sequence 1.
2. dUDP <=> dUTP. Reaction R02331 (BK049_16910), as in step 8 of reaction sequence 1.
3. dUTP => dUMP. Reaction R02100. No gene is listed for this step.
4. dUMP => dTMP. dUMP + 5,10-Methylenetetrahydrofolate <=> Dihydrofolate + dTMP (R02101, EC 2.1.1.45). Catalysed by thymidylate synthase: BK049_17345.
5. dTMP => dTDP. ATP + dTMP <=> ADP + dTDP (R02094, EC 2.7.4.9). Catalysed by dTMP kinase: BK049_08020.
6. dTDP <=> dTTP. ATP + dTDP <=> ADP + dTTP (R02093, EC 2.7.4.6). Catalysed by nucleoside-diphosphate kinase: BK049_16910.

Reaction sequence 6 (genes listed for only part of it):
1. AMP => IMP. Reaction R00181. No gene is listed for this step.
2. IMP => Inosine. IMP + H2O <=> Inosine + Orthophosphate (R01126, EC 3.1.3.5). Catalysed by 5'-nucleotidase: BK049_12470; 2',3'-cyclic-nucleotide 2'-phosphodiesterase / 3'-nucleotidase / 5'-nucleotidase: cpdB (BK049_04305).
3. From the substrate of step 1: AMP => Adenosine. AMP + H2O <=> Adenosine + Orthophosphate (R00183, EC 3.1.3.5). Catalysed by 5'-nucleotidase: BK049_12470; 2',3'-cyclic-nucleotide 2'-phosphodiesterase / 3'-nucleotidase / 5'-nucleotidase: cpdB.
4. Adenosine => Inosine. Adenosine + H2O <=> Inosine + Ammonia (R01560, EC 3.5.4.4). Catalysed by purine-nucleoside/S-methyl-5'-thioadenosine phosphorylase / adenosine deaminase: BK049_00895.
5. Inosine <=> Hypoxanthine. Inosine + Orthophosphate <=> Hypoxanthine + alpha-D-Ribose 1-phosphate (R01863, EC 2.4.2.1). Catalysed by purine-nucleoside phosphorylase: BK049_16515; purine-nucleoside phosphorylase: BK049_17500; purine-nucleoside/S-methyl-5'-thioadenosine phosphorylase / adenosine deaminase: BK049_00895.
6. Hypoxanthine => Xanthine. Reaction R01768 or R01769. No gene is listed for this step.
7. Xanthine => Urate. Reaction R02103 or R02107. No gene is listed for this step.

Reaction sequence 7 (genes listed for only part of it):
1. GMP => Guanosine. GMP + H2O <=> Guanosine + Orthophosphate (R01227, EC 3.1.3.5). Catalysed by 5'-nucleotidase: BK049_12470; 2',3'-cyclic-nucleotide 2'-phosphodiesterase / 3'-nucleotidase / 5'-nucleotidase: cpdB.
2. Guanosine <=> Guanine. Guanosine + Orthophosphate <=> Guanine + alpha-D-Ribose 1-phosphate (R02147, EC 2.4.2.1). Catalysed by purine-nucleoside phosphorylase: BK049_16515; purine-nucleoside phosphorylase: BK049_17500; purine-nucleoside/S-methyl-5'-thioadenosine phosphorylase / adenosine deaminase: BK049_00895.
3. Guanine => Xanthine. Guanine + H2O <=> Xanthine + Ammonia (R01676, EC 3.5.4.3). Catalysed by guanine deaminase: BK049_01940.
4. Xanthine => Urate. Reaction R02103 or R02107. No gene is listed for this step.

Further reactions:
Adenine <=> AMP. AMP + Diphosphate <=> Adenine + 5-Phospho-alpha-D-ribose 1-diphosphate (R00190, EC 2.4.2.7). Catalysed by adenine phosphoribosyltransferase: BK049_14975.
Adenine => Hypoxanthine. Adenine + H2O <=> Hypoxanthine + Ammonia (R01244, EC 3.5.4.2). Catalysed by adenine deaminase: BK049_01325, BK049_04705.
Hypoxanthine => IMP. IMP + Diphosphate <=> Hypoxanthine + 5-Phospho-alpha-D-ribose 1-diphosphate (R01132, EC 2.4.2.8). Catalysed by hypoxanthine phosphoribosyltransferase: BK049_07810.
Deoxyguanosine => dGMP. ATP + Deoxyguanosine <=> ADP + dGMP (R01967, EC 2.7.1.113). Catalysed by deoxyguanosine kinase: BK049_08115.
dGMP => Deoxyguanosine. dGMP + H2O <=> Deoxyguanosine + Orthophosphate (R01968, EC 3.1.3.5). Catalysed by 5'-nucleotidase: BK049_12470; 2',3'-cyclic-nucleotide 2'-phosphodiesterase / 3'-nucleotidase / 5'-nucleotidase: cpdB.
Deoxyguanosine <=> Guanine. Deoxyguanosine + Orthophosphate <=> Guanine + 2-Deoxy-D-ribose 1-phosphate (R01969, EC 2.4.2.1). Catalysed by purine-nucleoside phosphorylase: BK049_16515; purine-nucleoside phosphorylase: BK049_17500.
Guanine => GMP. GMP + Diphosphate <=> Guanine + 5-Phospho-alpha-D-ribose 1-diphosphate (R01229, EC 2.4.2.22, 2.4.2.8). Catalysed by hypoxanthine phosphoribosyltransferase: BK049_07810; xanthine phosphoribosyltransferase: BK049_17215.
dGMP <=> dGDP. ATP + dGMP <=> ADP + dGDP (R02090, EC 2.7.4.8). Catalysed by guanylate kinase: BK049_00740.
Uracil => UMP. UMP + Diphosphate <=> Uracil + 5-Phospho-alpha-D-ribose 1-diphosphate (R00966, EC 2.4.2.9). Catalysed by uracil phosphoribosyltransferase: BK049_10220; pyrimidine operon attenuation protein / uracil phosphoribosyltransferase: BK049_00845.
UMP => Uridine. UMP + H2O <=> Uridine + Orthophosphate (R00963, EC 3.1.3.5). Catalysed by 5'-nucleotidase: BK049_12470; 2',3'-cyclic-nucleotide 2'-phosphodiesterase / 3'-nucleotidase / 5'-nucleotidase: cpdB.
Uridine => UMP. ATP + Uridine <=> ADP + UMP (R00964, EC 2.7.1.48). Catalysed by uridine kinase: BK049_15130.
Uridine => UMP. GTP + Uridine <=> GDP + UMP (R00968, EC 2.7.1.48). Catalysed by uridine kinase: BK049_15130.
Uridine <=> Uracil. Uridine + Orthophosphate <=> Uracil + alpha-D-Ribose 1-phosphate (R01876, EC 2.4.2.2). Catalysed by pyrimidine-nucleoside phosphorylase: deoA (BK049_09020).
CMP => Cytidine. CMP + H2O <=> Cytidine + Orthophosphate (R00511, EC 3.1.3.5). Catalysed by 5'-nucleotidase: BK049_12470; 2',3'-cyclic-nucleotide 2'-phosphodiesterase / 3'-nucleotidase / 5'-nucleotidase: cpdB.
Cytidine => CMP. ATP + Cytidine <=> ADP + CMP (R00513, EC 2.7.1.48). Catalysed by uridine kinase: BK049_15130.
CMP <=> CDP. ATP + CMP <=> ADP + CDP (R00512, EC 2.7.4.25). Catalysed by CMP/dCMP kinase: BK049_16820.
Cytidine => CMP. GTP + Cytidine <=> GDP + CMP (R00517, EC 2.7.1.48). Catalysed by uridine kinase: BK049_15130.
Cytidine => Uridine. Cytidine + H2O <=> Uridine + Ammonia (R01878, EC 3.5.4.5). Catalysed by cytidine deaminase: BK049_15625.
Cytidine <=> Cytosine. Cytidine + Orthophosphate <=> Cytosine + alpha-D-Ribose 1-phosphate (R02296, EC 2.4.2.2). Catalysed by pyrimidine-nucleoside phosphorylase: deoA.
dCMP => dUMP. dCMP + H2O <=> dUMP + Ammonia (R01663, EC 3.5.4.12). Catalysed by dCMP deaminase: BK049_15480.
dUMP => dUDP. ATP + dUMP <=> ADP + dUDP (R02098, EC 2.7.4.9). Catalysed by dTMP kinase: BK049_08020.
dUMP => Deoxyuridine. dUMP + H2O <=> Deoxyuridine + Orthophosphate (R02102, EC 3.1.3.5). Catalysed by 5'-nucleotidase: BK049_12470; 2',3'-cyclic-nucleotide 2'-phosphodiesterase / 3'-nucleotidase / 5'-nucleotidase: cpdB.
Deoxyuridine => dUMP. ATP + Deoxyuridine <=> ADP + dUMP (R02099, EC 2.7.1.21). Catalysed by thymidine kinase: BK049_10145.
dCMP => Deoxycytidine. dCMP + H2O <=> Deoxycytidine + Orthophosphate (R01664, EC 3.1.3.5). Catalysed by 5'-nucleotidase: BK049_12470; 2',3'-cyclic-nucleotide 2'-phosphodiesterase / 3'-nucleotidase / 5'-nucleotidase: cpdB.
Deoxycytidine => dCMP. ATP + Deoxycytidine <=> ADP + dCMP (R01666, EC 2.7.1.74). Catalysed by deoxyadenosine/deoxycytidine kinase: BK049_08120.
dCMP <=> dCDP. ATP + dCMP <=> ADP + dCDP (R01665, EC 2.7.4.25). Catalysed by CMP/dCMP kinase: BK049_16820.
Deoxycytidine => Deoxyuridine. Deoxycytidine + H2O <=> Deoxyuridine + Ammonia (R02485, EC 3.5.4.5). Catalysed by cytidine deaminase: BK049_15625.
dTMP => Thymidine. dTMP + H2O <=> Thymidine + Orthophosphate (R01569, EC 3.1.3.5). Catalysed by 5'-nucleotidase: BK049_12470; 2',3'-cyclic-nucleotide 2'-phosphodiesterase / 3'-nucleotidase / 5'-nucleotidase: cpdB.
Thymidine => dTMP. ATP + Thymidine <=> ADP + dTMP (R01567, EC 2.7.1.21). Catalysed by thymidine kinase: BK049_10145.
Thymidine <=> Thymine. Thymidine + Orthophosphate <=> Thymine + 2-Deoxy-D-ribose 1-phosphate (R01570, EC 2.4.2.2). Catalysed by pyrimidine-nucleoside phosphorylase: deoA.
dTTP => dTMP. dTTP + H2O <=> dTMP + Diphosphate (R11323, EC 3.6.1.-). Catalysed by nucleoside triphosphate pyrophosphatase: BK049_14770.
Adenosine <=> Adenine. Adenosine + Orthophosphate <=> Adenine + alpha-D-Ribose 1-phosphate (R01561, EC 2.4.2.1). Catalysed by purine-nucleoside phosphorylase: BK049_16515; purine-nucleoside phosphorylase: BK049_17500; purine-nucleoside/S-methyl-5'-thioadenosine phosphorylase / adenosine deaminase: BK049_00895.
Xanthine => Xanthosine 5'-phosphate. Xanthosine 5'-phosphate + Diphosphate <=> Xanthine + 5-Phospho-alpha-D-ribose 1-diphosphate (R02142, EC 2.4.2.22, 2.4.2.8). Catalysed by hypoxanthine phosphoribosyltransferase: BK049_07810; xanthine phosphoribosyltransferase: BK049_17215.
Xanthosine 5'-phosphate => Xanthosine. Xanthosine 5'-phosphate + H2O <=> Xanthosine + Orthophosphate (R02719, EC 3.1.3.5). Catalysed by 5'-nucleotidase: BK049_12470; 2',3'-cyclic-nucleotide 2'-phosphodiesterase / 3'-nucleotidase / 5'-nucleotidase: cpdB.
Xanthosine <=> Xanthine. Xanthosine + Orthophosphate <=> Xanthine + alpha-D-Ribose 1-phosphate (R02297, EC 2.4.2.1). Catalysed by purine-nucleoside phosphorylase: BK049_16515; purine-nucleoside phosphorylase: BK049_17500.
UTP => UMP. UTP + H2O <=> UMP + Diphosphate (R00662, EC 3.6.1.-). Catalysed by nucleoside triphosphate pyrophosphatase: BK049_14770.
CTP => CMP. CTP + H2O <=> CMP + Diphosphate (R00515, EC 3.6.1.-). Catalysed by nucleoside triphosphate pyrophosphatase: BK049_14770.
XTP => Xanthosine 5'-phosphate. XTP + H2O <=> Xanthosine 5'-phosphate + Diphosphate (R02720, EC 3.6.1.66). Catalysed by XTP/dITP diphosphohydrolase: BK049_14550.
dIDP <=> dITP. ATP + dIDP <=> ADP + dITP (R03530, EC 2.7.4.6). Catalysed by nucleoside-diphosphate kinase: BK049_16910.
dITP => 2'-Deoxyinosine 5'-phosphate. dITP + H2O <=> 2'-Deoxyinosine 5'-phosphate + Diphosphate (R03531, EC 3.6.1.66). Catalysed by XTP/dITP diphosphohydrolase: BK049_14550.
2'-Deoxyinosine 5'-phosphate => Deoxyinosine. 2'-Deoxyinosine 5'-phosphate + H2O <=> Deoxyinosine + Orthophosphate (R12958, EC 3.1.3.5). Catalysed by 5'-nucleotidase: BK049_12470; 2',3'-cyclic-nucleotide 2'-phosphodiesterase / 3'-nucleotidase / 5'-nucleotidase: cpdB.
Deoxyinosine <=> Hypoxanthine. Deoxyinosine + Orthophosphate <=> Hypoxanthine + 2-Deoxy-D-ribose 1-phosphate (R02748, EC 2.4.2.1). Catalysed by purine-nucleoside phosphorylase: BK049_16515; purine-nucleoside phosphorylase: BK049_17500.
IDP <=> ITP. ATP + IDP <=> ADP + ITP (R00722, EC 2.7.4.6). Catalysed by nucleoside-diphosphate kinase: BK049_16910.
dAMP <=> dADP. ATP + dAMP <=> ADP + dADP (R01547, EC 2.7.4.3). Catalysed by adenylate kinase: BK049_07395.
dAMP => Deoxyadenosine. dAMP + H2O <=> Deoxyadenosine + Orthophosphate (R02088, EC 3.1.3.5). Catalysed by 5'-nucleotidase: BK049_12470; 2',3'-cyclic-nucleotide 2'-phosphodiesterase / 3'-nucleotidase / 5'-nucleotidase: cpdB.
Deoxyadenosine => dAMP. ATP + Deoxyadenosine <=> ADP + dAMP (R02089, EC 2.7.1.76). Catalysed by deoxyadenosine/deoxycytidine kinase: BK049_08120.
Deoxyadenosine <=> Adenine. Deoxyadenosine + Orthophosphate <=> Adenine + 2-Deoxy-D-ribose 1-phosphate (R02557, EC 2.4.2.1). Catalysed by purine-nucleoside phosphorylase: BK049_16515; purine-nucleoside phosphorylase: BK049_17500.

The pathway described above: Nucleotide metabolism - Bacillus xiamenensis
KEGG pathway bxi01232
Class: Pathway map

Modules complete in this genome:
Adenine ribonucleotide biosynthesis, IMP => ADP,ATP (M00049)
Guanine ribonucleotide biosynthesis, IMP => GDP,GTP (M00050)
Pyrimidine ribonucleotide biosynthesis, UMP => UDP/UTP,CDP/CTP (M00052)
Deoxyribonucleotide biosynthesis, ADP/GDP/CDP/UDP => dATP/dGTP/dCTP/dUTP (M00053)
